A KEGG organism pathway
Organism: Labrenzia sp. VG12 (Prokaryotes > Bacteria > Alphaproteobacteria > Labrenzia)
Derived from the reference map by orthology, which does not show that the pathway is active here.

Reaction sequence 1 (genes listed for only part of it)
Step 1: D-Glucose 1-phosphate => dTDP-glucose. dTTP + D-Glucose 1-phosphate <=> Diphosphate + dTDP-glucose (R02328, EC 2.7.7.24). Catalysed by glucose-1-phosphate thymidylyltransferase: CHH27_13730.
Step 2: dTDP-glucose => dTDP-4-oxo-6-deoxy-D-glucose. dTDP-glucose <=> dTDP-4-oxo-6-deoxy-D-glucose + H2O (R06513, EC 4.2.1.46). Catalysed by dTDP-glucose 4,6-dehydratase: rfbB (CHH27_13735), CHH27_12540.
Step 3: dTDP-4-oxo-6-deoxy-D-glucose <=> dTDP-4-dehydro-beta-L-rhamnose (R06514, EC 5.1.3.13). Catalysed by dTDP-4-dehydrorhamnose 3,5-epimerase: rfbC (CHH27_20940).
Step 4: dTDP-4-dehydro-beta-L-rhamnose => dTDP-L-rhamnose. Reaction R02777. No gene is listed for this step.

Further reactions
* D-Glucose 1-phosphate <=> D-Glucose 6-phosphate (R08639, EC 5.4.2.2). Catalysed by phosphomannomutase / phosphoglucomutase: CHH27_24175.
* 1D-myo-Inositol 3-phosphate => myo-Inositol. 1D-myo-Inositol 3-phosphate + H2O <=> myo-Inositol + Orthophosphate (R01187, EC 3.1.3.25). Catalysed by myo-inositol-1(or 4)-monophosphatase: CHH27_16005, CHH27_13740, CHH27_25555, CHH27_03025.
* myo-Inositol => 2,4,6/3,5-Pentahydroxycyclohexanone. myo-Inositol + NAD+ <=> 2,4,6/3,5-Pentahydroxycyclohexanone + NADH + H+ (R01183, EC 1.1.1.18). Catalysed by myo-inositol 2-dehydrogenase / D-chiro-inositol 1-dehydrogenase: CHH27_23750, iolG (CHH27_23785), iolG (CHH27_15235).
* D-Glucose => D-Glucose 6-phosphate. ATP + D-Glucose <=> ADP + D-Glucose 6-phosphate (R00299, EC 2.7.1.2). Catalysed by glucokinase: CHH27_24080, CHH27_20515.

The pathway described above: Streptomycin biosynthesis - Labrenzia sp. VG12
KEGG pathway labr00521
Class: Metabolism > Biosynthesis of other secondary metabolites
